# Cardiolipin Biosynthesis CL(8:0/11:0/i-12:0/i-15:0) (SMP0228612)

Organism: Homo sapiens
Category: Metabolite Pathway / Metabolic

## Summary
Cardiolipin (CL) is an important component of the inner mitochondrial membrane where it constitutes about 20% of the total lipid composition. It is essential for the optimal function of numerous enzymes that are involved in mitochondrial energy metabolism (Wikipedia). Cardiolipin biosynthesis occurs mainly in the mitochondria, but there also exists an alternative synthesis route for CDP-diacylglycerol that takes place in the endoplasmic reticulum. This second route may supplement this pathway. All membrane-localized enzymes are coloured dark green in the image. First, dihydroxyacetone phosphate (or glycerone phosphate) from glycolysis is used by the cytosolic enzyme glycerol-3-phosphate dehydrogenase [NAD(+)] to synthesize sn-glycerol 3-phosphate. Second, the mitochondrial outer membrane enzyme glycerol-3-phosphate acyltransferase esterifies an acyl-group to the sn-1 position of sn-glycerol 3-phosphate to form 1-acyl-sn-glycerol 3-phosphate (lysophosphatidic acid or LPA). Third, the enzyme 1-acyl-sn-glycerol-3-phosphate acyltransferase converts LPA into phosphatidic acid (PA or 1,2-diacyl-sn-glycerol 3-phosphate) by esterifying an acyl-group to the sn-2 position of the glycerol backbone. PA is then transferred to the inner mitochondrial membrane to continue cardiolipin synthesis. Fourth, magnesium-dependent phosphatidate cytidylyltransferase catalyzes the conversion of PA into CDP-diacylglycerol. Fifth, CDP-diacylglycerol--glycerol-3-phosphate 3-phosphatidyltransferase synthesizes phosphatidylglycerophosphate (PGP). Sixth, phosphatidylglycerophosphatase and protein-tyrosine phosphatase dephosphorylates PGP to form phosphatidylglycerol (PG). Last, cardiolipin synthase catalyzes the synthesis of cardiolipin by transferring a phosphatidyl group from a second CDP-diacylglycerol to PG. It requires a divalent metal cation cofactor.

## Reactions among these elements
1. Dihydroxyacetone phosphate + NADH => Glycerol 3-phosphate + NAD; catalysed by Glycerol-3-phosphate dehydrogenase [NAD(+)], cytoplasmic (GPD1)
2. Octanoyl-CoA + Glycerol 3-phosphate => Coenzyme A + LysoPA(8:0/0:0); catalysed by Glycerol-3-phosphate acyltransferase (GPAM)

## Proteins
Glycerol-3-phosphate dehydrogenase [NAD(+)], cytoplasmic (GPD1, P21695); 1-Acyl-sn-glycerol-3-phosphate acyltransferase epsilon (AGPAT5, Q9NUQ2); Phosphatidate cytidylyltransferase 2 (CDS2, O95674); CDP-diacylglycerol--glycerol-3-phosphate 3-phosphatidyltransferase, mitochondrial (PGS1, Q32NB8); Phosphatidylglycerophosphatase and protein-tyrosine phosphatase 1 (PTPMT1, Q8WUK0); Cardiolipin synthase (CRLS1, Q9UJA2); Glycerol-3-phosphate acyltransferase

## Genes in the diagram
GPAM

## Metabolites
CDP-DG(i-12:0/i-15:0); Coenzyme A; Cytidine monophosphate; Cytidine triphosphate; Dihydroxyacetone phosphate; Glycerol 3-phosphate; Hydrogen Ion; LysoPA(8:0/0:0); NAD; NADH; Octanoyl-CoA; PG(16:0/16:0); Phosphate; Pyrophosphate; Undecanoyl-CoA; Water

## References
PMID 16678169, PMID 21173190, PMID 22409430, PMID 18238778, PMID 16460752, PMID 24549054, PMID 7772607, PMID 14702039, PMID 17974005